One subsystem of Path2Models BMID000000141276, a genome-scale metabolic model of Pyrococcus furiosus (strain ATCC 43587 / DSM 3638 / JCM 8422 / Vc1): 15 reactions and 18 genes.
The model assigns no subsystems; reactions are grouped by the KEGG pathway of their KEGG reaction, so a group may be only a fragment of its pathway. Arrows are two-way because the pipeline did not curate directions.

- beta-D-fructofuranose 6-phosphate(2-) <-> alpha-D-glucose 6-phosphate(2-) in the intracellular. alpha-D-Glucose 6-phosphate ketol-isomerase (EC 5.3.1.9), encoded by pgiA [PF0196].
- alpha-D-glucose 6-phosphate(2-) <-> alpha-D-glucose 1-phosphate(2-) in the intracellular. alpha-D-Glucose 1-phosphate 1,6-phosphomutase (EC 5.4.2.10, 5.4.2.2, 5.4.2.5, 5.4.2.6, 5.4.2.8), encoded by glmM [PF0588].
- H(+) + diphosphate(3-) + UDP-D-glucose(2-) <-> H(+) + UTP (3-) + alpha-D-glucose 1-phosphate(2-) in the intracellular. UTP:alpha-D-glucose-1-phosphate uridylyltransferase (EC 2.7.7.9), encoded by galU [PF0770] or PF_RS06780 [PF1356].
- linear maltodextrin + alpha-D-glucose 1-phosphate(2-) <-> starch + phosphate in the intracellular. 1,4-alpha-D-Glucan:orthophosphate alpha-D-glucosyltransferase (EC 2.4.1.1), encoded by malP [PF1535].
- starch <-> starch + H2O in the intracellular. 1,4-alpha-D-Glucan glucanohydrolase (EC 3.2.1.1), encoded by amyA [PF0272] or PF_RS02445 [PF0477].
- H(+) + alpha-D-glucose 6-phosphate(2-) + ADP <-> ATP + alpha-D-glucose in the intracellular. ATP:alpha-D-glucose 6-phosphotransferase (EC 2.7.1.1, 2.7.1.2), encoded by PF_RS01590 [PF0312] or pfkC [PF1784].
- H2O + D-glucoside <-> a primary alcohol + alpha-D-glucose in the intracellular. D-Glucoside glucohydrolase (EC 3.2.1.21), encoded by PF_RS02275 [PF0442].
- H2O + alpha-D-glucose 6-phosphate(2-) <-> phosphate + alpha-D-glucose in the intracellular. alpha-D-Glucose 6-phosphate phosphohydrolase (EC 3.1.3.9), encoded by PF_RS01590 [PF0312] or pfkC [PF1784].
- H2O + UDP-D-glucose(2-) + 2 NAD(+) <-> 3 H(+) + 2 NADH(2-) + UDP-alpha-D-glucuronate(3-) in the intracellular. UDP-glucose:NAD+ 6-oxidoreductase (EC 1.1.1.22), encoded by PF_RS03875 [PF0771] or PF_RS06775 [PF1355].
- H(+) + ADP + beta-D-fructofuranose 6-phosphate(2-) <-> beta-D-fructofuranose + ATP in the intracellular. ATP:D-fructose 6-phosphotransferase (EC 2.7.1.1, 2.7.1.4), encoded by PF_RS07305 [PF1458] or PF_RS08785 [PF1738].
- H(+) + alpha,alpha-trehalose + ADP <-> D-glucopyranose + ADP-D-glucose in the intracellular. ADP-glucose: D-glucose 1-alpha-D-glucosyltransferase (EC 2.4.1.245), encoded by treT [PF1742].
- linear maltodextrin + ADP <-> ADP-D-glucose + linear maltodextrin in the intracellular. ADP-glucose:1,4-alpha-D-glucan 4-alpha-D-glucosyltransferase (EC 2.4.1.21), encoded by PF_RS10335 [PF2044].
- H2O + Cellulose <-> beta-D-glucose + Cellulose in the intracellular. 1,4-beta-D-Glucan glucohydrolase (EC 3.2.1.21), encoded by PF_RS02275 [PF0442].
- H2O + cellobiose <-> 2 beta-D-glucose in the intracellular. cellobiose glucohydrolase (EC 3.2.1.21), encoded by PF_RS02275 [PF0442].
- H2O + Cellulose <-> cellobiose + Cellulose in the intracellular. 1,4-(1,3;1,4)-beta-D-Glucan 4-glucanohydrolase (EC 3.2.1.4, 3.2.1.91), encoded by PF_RS07780 [PF1547] or PF_RS09400 [PF1861].

Subsystem: Starch and sucrose metabolism